modelSCE_BGL (edkerk/pcSecYeastSpecies): Reactions with no subsystem (part 96 of 132)
Organism: Saccharomyces cerevisiae S288C
21256 reactions and 874 genes.

18324. r_YER043C_peptide_translation
   1802 H2O + 901 ATP + 901 GTP + 45 Ala-tRNA(Ala) + 15 Arg-tRNA(Arg) + 18 Asn-tRNA(Asn) + 23 Asp-tRNA(Asp) + 11 Cys-tRNA(Cys) + 14 Gln-tRNA(Gln) + 32 Glu-tRNA(Glu) + 37 Gly-tRNA(Gly) + 16 His-tRNA(His) + 30 Ile-tRNA(Ile) + 41 Leu-tRNA(Leu) + 29 Lys-tRNA(Lys) + 13 Met-tRNA(Met) + 17 Phe-tRNA(Phe) + 13 Pro-tRNA(Pro) + 22 Ser-tRNA(Ser) + 21 Thr-tRNA(Thr) + 4 Trp-tRNA(Trp) + 12 Tyr-tRNA(Tyr) + 37 Val-tRNA(Val) => 1802 H+ + 1802 phosphate + 901 ADP + 901 GDP + 45 tRNA(Ala) + 15 tRNA(Arg) + 18 tRNA(Asn) + 23 tRNA(Asp) + 11 tRNA(Cys) + 14 tRNA(Gln) + 32 tRNA(Glu) + 37 tRNA(Gly) + 16 tRNA(His) + 30 tRNA(Ile) + 41 tRNA(Leu) + 29 tRNA(Lys) + 13 tRNA(Met) + 17 tRNA(Phe) + 13 tRNA(Pro) + 22 tRNA(Ser) + 21 tRNA(Thr) + 4 tRNA(Trp) + 12 tRNA(Tyr) + 37 tRNA(Val) + YER043C_peptide  (cytoplasm)

18325. r_YER052C_peptide_translation
   2114 H2O + 1057 ATP + 1057 GTP + 37 Ala-tRNA(Ala) + 19 Arg-tRNA(Arg) + 26 Asn-tRNA(Asn) + 30 Asp-tRNA(Asp) + 10 Cys-tRNA(Cys) + 18 Gln-tRNA(Gln) + 33 Glu-tRNA(Glu) + 28 Gly-tRNA(Gly) + 12 His-tRNA(His) + 41 Ile-tRNA(Ile) + 49 Leu-tRNA(Leu) + 39 Lys-tRNA(Lys) + 10 Met-tRNA(Met) + 21 Phe-tRNA(Phe) + 23 Pro-tRNA(Pro) + 45 Ser-tRNA(Ser) + 30 Thr-tRNA(Thr) + 2 Trp-tRNA(Trp) + 12 Tyr-tRNA(Tyr) + 43 Val-tRNA(Val) => 2114 H+ + 2114 phosphate + 1057 ADP + 1057 GDP + 37 tRNA(Ala) + 19 tRNA(Arg) + 26 tRNA(Asn) + 30 tRNA(Asp) + 10 tRNA(Cys) + 18 tRNA(Gln) + 33 tRNA(Glu) + 28 tRNA(Gly) + 12 tRNA(His) + 41 tRNA(Ile) + 49 tRNA(Leu) + 39 tRNA(Lys) + 10 tRNA(Met) + 21 tRNA(Phe) + 23 tRNA(Pro) + 45 tRNA(Ser) + 30 tRNA(Thr) + 2 tRNA(Trp) + 12 tRNA(Tyr) + 43 tRNA(Val) + YER052C_peptide  (cytoplasm)

18326. r_YER053C_peptide_translation
   1206 H2O + 603 ATP + 603 GTP + 20 Ala-tRNA(Ala) + 7 Arg-tRNA(Arg) + 10 Asn-tRNA(Asn) + 5 Asp-tRNA(Asp) + 8 Cys-tRNA(Cys) + 13 Gln-tRNA(Gln) + 12 Glu-tRNA(Glu) + 26 Gly-tRNA(Gly) + 3 His-tRNA(His) + 20 Ile-tRNA(Ile) + 23 Leu-tRNA(Leu) + 27 Lys-tRNA(Lys) + 13 Met-tRNA(Met) + 15 Phe-tRNA(Phe) + 13 Pro-tRNA(Pro) + 22 Ser-tRNA(Ser) + 19 Thr-tRNA(Thr) + 6 Trp-tRNA(Trp) + 18 Tyr-tRNA(Tyr) + 21 Val-tRNA(Val) => 1206 H+ + 1206 phosphate + 603 ADP + 603 GDP + 20 tRNA(Ala) + 7 tRNA(Arg) + 10 tRNA(Asn) + 5 tRNA(Asp) + 8 tRNA(Cys) + 13 tRNA(Gln) + 12 tRNA(Glu) + 26 tRNA(Gly) + 3 tRNA(His) + 20 tRNA(Ile) + 23 tRNA(Leu) + 27 tRNA(Lys) + 13 tRNA(Met) + 15 tRNA(Phe) + 13 tRNA(Pro) + 22 tRNA(Ser) + 19 tRNA(Thr) + 6 tRNA(Trp) + 18 tRNA(Tyr) + 21 tRNA(Val) + YER053C_peptide  (cytoplasm)

18327. r_YER055C_peptide_translation
   1194 H2O + 597 ATP + 597 GTP + 22 Ala-tRNA(Ala) + 14 Arg-tRNA(Arg) + 8 Asn-tRNA(Asn) + 20 Asp-tRNA(Asp) + 5 Cys-tRNA(Cys) + 7 Gln-tRNA(Gln) + 18 Glu-tRNA(Glu) + 20 Gly-tRNA(Gly) + 2 His-tRNA(His) + 23 Ile-tRNA(Ile) + 30 Leu-tRNA(Leu) + 22 Lys-tRNA(Lys) + 7 Met-tRNA(Met) + 10 Phe-tRNA(Phe) + 11 Pro-tRNA(Pro) + 24 Ser-tRNA(Ser) + 19 Thr-tRNA(Thr) + Trp-tRNA(Trp) + 5 Tyr-tRNA(Tyr) + 30 Val-tRNA(Val) => 1194 H+ + 1194 phosphate + 597 ADP + 597 GDP + 22 tRNA(Ala) + 14 tRNA(Arg) + 8 tRNA(Asn) + 20 tRNA(Asp) + 5 tRNA(Cys) + 7 tRNA(Gln) + 18 tRNA(Glu) + 20 tRNA(Gly) + 2 tRNA(His) + 23 tRNA(Ile) + 30 tRNA(Leu) + 22 tRNA(Lys) + 7 tRNA(Met) + 10 tRNA(Phe) + 11 tRNA(Pro) + 24 tRNA(Ser) + 19 tRNA(Thr) + tRNA(Trp) + 5 tRNA(Tyr) + 30 tRNA(Val) + YER055C_peptide  (cytoplasm)

18328. r_YER056C_peptide_translation
   2138 H2O + 1069 ATP + 1069 GTP + 58 Ala-tRNA(Ala) + 11 Arg-tRNA(Arg) + 27 Asn-tRNA(Asn) + 15 Asp-tRNA(Asp) + 7 Cys-tRNA(Cys) + 10 Gln-tRNA(Gln) + 24 Glu-tRNA(Glu) + 51 Gly-tRNA(Gly) + 5 His-tRNA(His) + 45 Ile-tRNA(Ile) + 46 Leu-tRNA(Leu) + 18 Lys-tRNA(Lys) + 17 Met-tRNA(Met) + 39 Phe-tRNA(Phe) + 15 Pro-tRNA(Pro) + 41 Ser-tRNA(Ser) + 26 Thr-tRNA(Thr) + 15 Trp-tRNA(Trp) + 25 Tyr-tRNA(Tyr) + 39 Val-tRNA(Val) => 2138 H+ + 2138 phosphate + 1069 ADP + 1069 GDP + 58 tRNA(Ala) + 11 tRNA(Arg) + 27 tRNA(Asn) + 15 tRNA(Asp) + 7 tRNA(Cys) + 10 tRNA(Gln) + 24 tRNA(Glu) + 51 tRNA(Gly) + 5 tRNA(His) + 45 tRNA(Ile) + 46 tRNA(Leu) + 18 tRNA(Lys) + 17 tRNA(Met) + 39 tRNA(Phe) + 15 tRNA(Pro) + 41 tRNA(Ser) + 26 tRNA(Thr) + 15 tRNA(Trp) + 25 tRNA(Tyr) + 39 tRNA(Val) + YER056C_peptide  (cytoplasm)

18329. r_YER060W_peptide_translation
   2118 H2O + 1059 ATP + 1059 GTP + 58 Ala-tRNA(Ala) + 15 Arg-tRNA(Arg) + 24 Asn-tRNA(Asn) + 17 Asp-tRNA(Asp) + 8 Cys-tRNA(Cys) + 9 Gln-tRNA(Gln) + 22 Glu-tRNA(Glu) + 46 Gly-tRNA(Gly) + 7 His-tRNA(His) + 43 Ile-tRNA(Ile) + 47 Leu-tRNA(Leu) + 15 Lys-tRNA(Lys) + 15 Met-tRNA(Met) + 37 Phe-tRNA(Phe) + 19 Pro-tRNA(Pro) + 34 Ser-tRNA(Ser) + 30 Thr-tRNA(Thr) + 14 Trp-tRNA(Trp) + 28 Tyr-tRNA(Tyr) + 41 Val-tRNA(Val) => 2118 H+ + 2118 phosphate + 1059 ADP + 1059 GDP + 58 tRNA(Ala) + 15 tRNA(Arg) + 24 tRNA(Asn) + 17 tRNA(Asp) + 8 tRNA(Cys) + 9 tRNA(Gln) + 22 tRNA(Glu) + 46 tRNA(Gly) + 7 tRNA(His) + 43 tRNA(Ile) + 47 tRNA(Leu) + 15 tRNA(Lys) + 15 tRNA(Met) + 37 tRNA(Phe) + 19 tRNA(Pro) + 34 tRNA(Ser) + 30 tRNA(Thr) + 14 tRNA(Trp) + 28 tRNA(Tyr) + 41 tRNA(Val) + YER060W_peptide  (cytoplasm)

18330. r_YER060W_A_peptide_translation
   2126 H2O + 1063 ATP + 1063 GTP + 62 Ala-tRNA(Ala) + 13 Arg-tRNA(Arg) + 27 Asn-tRNA(Asn) + 18 Asp-tRNA(Asp) + 9 Cys-tRNA(Cys) + 7 Gln-tRNA(Gln) + 21 Glu-tRNA(Glu) + 54 Gly-tRNA(Gly) + 5 His-tRNA(His) + 42 Ile-tRNA(Ile) + 49 Leu-tRNA(Leu) + 16 Lys-tRNA(Lys) + 16 Met-tRNA(Met) + 35 Phe-tRNA(Phe) + 17 Pro-tRNA(Pro) + 37 Ser-tRNA(Ser) + 23 Thr-tRNA(Thr) + 14 Trp-tRNA(Trp) + 25 Tyr-tRNA(Tyr) + 41 Val-tRNA(Val) => 2126 H+ + 2126 phosphate + 1063 ADP + 1063 GDP + 62 tRNA(Ala) + 13 tRNA(Arg) + 27 tRNA(Asn) + 18 tRNA(Asp) + 9 tRNA(Cys) + 7 tRNA(Gln) + 21 tRNA(Glu) + 54 tRNA(Gly) + 5 tRNA(His) + 42 tRNA(Ile) + 49 tRNA(Leu) + 16 tRNA(Lys) + 16 tRNA(Met) + 35 tRNA(Phe) + 17 tRNA(Pro) + 37 tRNA(Ser) + 23 tRNA(Thr) + 14 tRNA(Trp) + 25 tRNA(Tyr) + 41 tRNA(Val) + YER060W_A_peptide  (cytoplasm)

18331. r_YER061C_peptide_translation
   1774 H2O + 887 ATP + 887 GTP + 34 Ala-tRNA(Ala) + 18 Arg-tRNA(Arg) + 35 Asn-tRNA(Asn) + 19 Asp-tRNA(Asp) + 10 Cys-tRNA(Cys) + 8 Gln-tRNA(Gln) + 19 Glu-tRNA(Glu) + 38 Gly-tRNA(Gly) + 11 His-tRNA(His) + 33 Ile-tRNA(Ile) + 49 Leu-tRNA(Leu) + 24 Lys-tRNA(Lys) + 9 Met-tRNA(Met) + 17 Phe-tRNA(Phe) + 18 Pro-tRNA(Pro) + 44 Ser-tRNA(Ser) + 28 Thr-tRNA(Thr) + 2 Trp-tRNA(Trp) + 9 Tyr-tRNA(Tyr) + 18 Val-tRNA(Val) => 1774 H+ + 1774 phosphate + 887 ADP + 887 GDP + 34 tRNA(Ala) + 18 tRNA(Arg) + 35 tRNA(Asn) + 19 tRNA(Asp) + 10 tRNA(Cys) + 8 tRNA(Gln) + 19 tRNA(Glu) + 38 tRNA(Gly) + 11 tRNA(His) + 33 tRNA(Ile) + 49 tRNA(Leu) + 24 tRNA(Lys) + 9 tRNA(Met) + 17 tRNA(Phe) + 18 tRNA(Pro) + 44 tRNA(Ser) + 28 tRNA(Thr) + 2 tRNA(Trp) + 9 tRNA(Tyr) + 18 tRNA(Val) + YER061C_peptide  (cytoplasm)

18332. r_YER062C_peptide_translation
   1006 H2O + 503 ATP + 503 GTP + 27 Ala-tRNA(Ala) + 7 Arg-tRNA(Arg) + 10 Asn-tRNA(Asn) + 19 Asp-tRNA(Asp) + 3 Cys-tRNA(Cys) + 5 Gln-tRNA(Gln) + 17 Glu-tRNA(Glu) + 19 Gly-tRNA(Gly) + 5 His-tRNA(His) + 19 Ile-tRNA(Ile) + 16 Leu-tRNA(Leu) + 25 Lys-tRNA(Lys) + 3 Met-tRNA(Met) + 14 Phe-tRNA(Phe) + 14 Pro-tRNA(Pro) + 8 Ser-tRNA(Ser) + 10 Thr-tRNA(Thr) + 5 Trp-tRNA(Trp) + 9 Tyr-tRNA(Tyr) + 16 Val-tRNA(Val) => 1006 H+ + 1006 phosphate + 503 ADP + 503 GDP + 27 tRNA(Ala) + 7 tRNA(Arg) + 10 tRNA(Asn) + 19 tRNA(Asp) + 3 tRNA(Cys) + 5 tRNA(Gln) + 17 tRNA(Glu) + 19 tRNA(Gly) + 5 tRNA(His) + 19 tRNA(Ile) + 16 tRNA(Leu) + 25 tRNA(Lys) + 3 tRNA(Met) + 14 tRNA(Phe) + 14 tRNA(Pro) + 8 tRNA(Ser) + 10 tRNA(Thr) + 5 tRNA(Trp) + 9 tRNA(Tyr) + 16 tRNA(Val) + YER062C_peptide  (cytoplasm)

18333. r_YER065C_peptide_translation
   2234 H2O + 1117 ATP + 1117 GTP + 57 Ala-tRNA(Ala) + 26 Arg-tRNA(Arg) + 19 Asn-tRNA(Asn) + 38 Asp-tRNA(Asp) + 6 Cys-tRNA(Cys) + 25 Gln-tRNA(Gln) + 38 Glu-tRNA(Glu) + 36 Gly-tRNA(Gly) + 17 His-tRNA(His) + 31 Ile-tRNA(Ile) + 40 Leu-tRNA(Leu) + 40 Lys-tRNA(Lys) + 18 Met-tRNA(Met) + 24 Phe-tRNA(Phe) + 22 Pro-tRNA(Pro) + 34 Ser-tRNA(Ser) + 30 Thr-tRNA(Thr) + 11 Trp-tRNA(Trp) + 15 Tyr-tRNA(Tyr) + 31 Val-tRNA(Val) => 2234 H+ + 2234 phosphate + 1117 ADP + 1117 GDP + 57 tRNA(Ala) + 26 tRNA(Arg) + 19 tRNA(Asn) + 38 tRNA(Asp) + 6 tRNA(Cys) + 25 tRNA(Gln) + 38 tRNA(Glu) + 36 tRNA(Gly) + 17 tRNA(His) + 31 tRNA(Ile) + 40 tRNA(Leu) + 40 tRNA(Lys) + 18 tRNA(Met) + 24 tRNA(Phe) + 22 tRNA(Pro) + 34 tRNA(Ser) + 30 tRNA(Thr) + 11 tRNA(Trp) + 15 tRNA(Tyr) + 31 tRNA(Val) + YER065C_peptide  (cytoplasm)

18334. r_YER069W_peptide_translation
   3458 H2O + 1729 ATP + 1729 GTP + 67 Ala-tRNA(Ala) + 36 Arg-tRNA(Arg) + 48 Asn-tRNA(Asn) + 45 Asp-tRNA(Asp) + 8 Cys-tRNA(Cys) + 28 Gln-tRNA(Gln) + 48 Glu-tRNA(Glu) + 62 Gly-tRNA(Gly) + 15 His-tRNA(His) + 64 Ile-tRNA(Ile) + 79 Leu-tRNA(Leu) + 62 Lys-tRNA(Lys) + 10 Met-tRNA(Met) + 30 Phe-tRNA(Phe) + 34 Pro-tRNA(Pro) + 76 Ser-tRNA(Ser) + 42 Thr-tRNA(Thr) + 8 Trp-tRNA(Trp) + 33 Tyr-tRNA(Tyr) + 69 Val-tRNA(Val) => 3458 H+ + 3458 phosphate + 1729 ADP + 1729 GDP + 67 tRNA(Ala) + 36 tRNA(Arg) + 48 tRNA(Asn) + 45 tRNA(Asp) + 8 tRNA(Cys) + 28 tRNA(Gln) + 48 tRNA(Glu) + 62 tRNA(Gly) + 15 tRNA(His) + 64 tRNA(Ile) + 79 tRNA(Leu) + 62 tRNA(Lys) + 10 tRNA(Met) + 30 tRNA(Phe) + 34 tRNA(Pro) + 76 tRNA(Ser) + 42 tRNA(Thr) + 8 tRNA(Trp) + 33 tRNA(Tyr) + 69 tRNA(Val) + YER069W_peptide  (cytoplasm)

18335. r_YER070W_peptide_translation
   3558 H2O + 1779 ATP + 1779 GTP + 77 Ala-tRNA(Ala) + 42 Arg-tRNA(Arg) + 43 Asn-tRNA(Asn) + 50 Asp-tRNA(Asp) + 14 Cys-tRNA(Cys) + 32 Gln-tRNA(Gln) + 58 Glu-tRNA(Glu) + 50 Gly-tRNA(Gly) + 17 His-tRNA(His) + 59 Ile-tRNA(Ile) + 69 Leu-tRNA(Leu) + 53 Lys-tRNA(Lys) + 28 Met-tRNA(Met) + 31 Phe-tRNA(Phe) + 43 Pro-tRNA(Pro) + 64 Ser-tRNA(Ser) + 58 Thr-tRNA(Thr) + 10 Trp-tRNA(Trp) + 43 Tyr-tRNA(Tyr) + 48 Val-tRNA(Val) => 3558 H+ + 3558 phosphate + 1779 ADP + 1779 GDP + 77 tRNA(Ala) + 42 tRNA(Arg) + 43 tRNA(Asn) + 50 tRNA(Asp) + 14 tRNA(Cys) + 32 tRNA(Gln) + 58 tRNA(Glu) + 50 tRNA(Gly) + 17 tRNA(His) + 59 tRNA(Ile) + 69 tRNA(Leu) + 53 tRNA(Lys) + 28 tRNA(Met) + 31 tRNA(Phe) + 43 tRNA(Pro) + 64 tRNA(Ser) + 58 tRNA(Thr) + 10 tRNA(Trp) + 43 tRNA(Tyr) + 48 tRNA(Val) + YER070W_peptide  (cytoplasm)

18336. r_YER073W_peptide_translation
   2086 H2O + 1043 ATP + 1043 GTP + 50 Ala-tRNA(Ala) + 20 Arg-tRNA(Arg) + 23 Asn-tRNA(Asn) + 28 Asp-tRNA(Asp) + 6 Cys-tRNA(Cys) + 16 Gln-tRNA(Gln) + 30 Glu-tRNA(Glu) + 42 Gly-tRNA(Gly) + 8 His-tRNA(His) + 33 Ile-tRNA(Ile) + 35 Leu-tRNA(Leu) + 41 Lys-tRNA(Lys) + 9 Met-tRNA(Met) + 24 Phe-tRNA(Phe) + 22 Pro-tRNA(Pro) + 32 Ser-tRNA(Ser) + 33 Thr-tRNA(Thr) + 6 Trp-tRNA(Trp) + 15 Tyr-tRNA(Tyr) + 48 Val-tRNA(Val) => 2086 H+ + 2086 phosphate + 1043 ADP + 1043 GDP + 50 tRNA(Ala) + 20 tRNA(Arg) + 23 tRNA(Asn) + 28 tRNA(Asp) + 6 tRNA(Cys) + 16 tRNA(Gln) + 30 tRNA(Glu) + 42 tRNA(Gly) + 8 tRNA(His) + 33 tRNA(Ile) + 35 tRNA(Leu) + 41 tRNA(Lys) + 9 tRNA(Met) + 24 tRNA(Phe) + 22 tRNA(Pro) + 32 tRNA(Ser) + 33 tRNA(Thr) + 6 tRNA(Trp) + 15 tRNA(Tyr) + 48 tRNA(Val) + YER073W_peptide  (cytoplasm)

18337. r_YER081W_peptide_translation
   1882 H2O + 941 ATP + 941 GTP + 36 Ala-tRNA(Ala) + 13 Arg-tRNA(Arg) + 31 Asn-tRNA(Asn) + 20 Asp-tRNA(Asp) + 5 Cys-tRNA(Cys) + 22 Gln-tRNA(Gln) + 29 Glu-tRNA(Glu) + 29 Gly-tRNA(Gly) + 11 His-tRNA(His) + 41 Ile-tRNA(Ile) + 43 Leu-tRNA(Leu) + 23 Lys-tRNA(Lys) + 11 Met-tRNA(Met) + 13 Phe-tRNA(Phe) + 17 Pro-tRNA(Pro) + 44 Ser-tRNA(Ser) + 29 Thr-tRNA(Thr) + 3 Trp-tRNA(Trp) + 14 Tyr-tRNA(Tyr) + 36 Val-tRNA(Val) => 1882 H+ + 1882 phosphate + 941 ADP + 941 GDP + 36 tRNA(Ala) + 13 tRNA(Arg) + 31 tRNA(Asn) + 20 tRNA(Asp) + 5 tRNA(Cys) + 22 tRNA(Gln) + 29 tRNA(Glu) + 29 tRNA(Gly) + 11 tRNA(His) + 41 tRNA(Ile) + 43 tRNA(Leu) + 23 tRNA(Lys) + 11 tRNA(Met) + 13 tRNA(Phe) + 17 tRNA(Pro) + 44 tRNA(Ser) + 29 tRNA(Thr) + 3 tRNA(Trp) + 14 tRNA(Tyr) + 36 tRNA(Val) + YER081W_peptide  (cytoplasm)

18338. r_YER086W_peptide_translation
   2310 H2O + 1155 ATP + 1155 GTP + 41 Ala-tRNA(Ala) + 32 Arg-tRNA(Arg) + 26 Asn-tRNA(Asn) + 27 Asp-tRNA(Asp) + 5 Cys-tRNA(Cys) + 23 Gln-tRNA(Gln) + 34 Glu-tRNA(Glu) + 41 Gly-tRNA(Gly) + 18 His-tRNA(His) + 34 Ile-tRNA(Ile) + 55 Leu-tRNA(Leu) + 34 Lys-tRNA(Lys) + 11 Met-tRNA(Met) + 23 Phe-tRNA(Phe) + 27 Pro-tRNA(Pro) + 40 Ser-tRNA(Ser) + 30 Thr-tRNA(Thr) + Trp-tRNA(Trp) + 20 Tyr-tRNA(Tyr) + 55 Val-tRNA(Val) => 2310 H+ + 2310 phosphate + 1155 ADP + 1155 GDP + 41 tRNA(Ala) + 32 tRNA(Arg) + 26 tRNA(Asn) + 27 tRNA(Asp) + 5 tRNA(Cys) + 23 tRNA(Gln) + 34 tRNA(Glu) + 41 tRNA(Gly) + 18 tRNA(His) + 34 tRNA(Ile) + 55 tRNA(Leu) + 34 tRNA(Lys) + 11 tRNA(Met) + 23 tRNA(Phe) + 27 tRNA(Pro) + 40 tRNA(Ser) + 30 tRNA(Thr) + tRNA(Trp) + 20 tRNA(Tyr) + 55 tRNA(Val) + YER086W_peptide  (cytoplasm)

18339. r_YER087W_peptide_translation
   2310 H2O + 1155 ATP + 1155 GTP + 24 Ala-tRNA(Ala) + 28 Arg-tRNA(Arg) + 35 Asn-tRNA(Asn) + 41 Asp-tRNA(Asp) + 15 Cys-tRNA(Cys) + 22 Gln-tRNA(Gln) + 37 Glu-tRNA(Glu) + 36 Gly-tRNA(Gly) + 13 His-tRNA(His) + 38 Ile-tRNA(Ile) + 56 Leu-tRNA(Leu) + 50 Lys-tRNA(Lys) + 17 Met-tRNA(Met) + 23 Phe-tRNA(Phe) + 20 Pro-tRNA(Pro) + 45 Ser-tRNA(Ser) + 22 Thr-tRNA(Thr) + 10 Trp-tRNA(Trp) + 18 Tyr-tRNA(Tyr) + 27 Val-tRNA(Val) => 2310 H+ + 2310 phosphate + 1155 ADP + 1155 GDP + 24 tRNA(Ala) + 28 tRNA(Arg) + 35 tRNA(Asn) + 41 tRNA(Asp) + 15 tRNA(Cys) + 22 tRNA(Gln) + 37 tRNA(Glu) + 36 tRNA(Gly) + 13 tRNA(His) + 38 tRNA(Ile) + 56 tRNA(Leu) + 50 tRNA(Lys) + 17 tRNA(Met) + 23 tRNA(Phe) + 20 tRNA(Pro) + 45 tRNA(Ser) + 22 tRNA(Thr) + 10 tRNA(Trp) + 18 tRNA(Tyr) + 27 tRNA(Val) + YER087W_peptide  (cytoplasm)

18340. r_YER090W_peptide_translation
   2034 H2O + 1017 ATP + 1017 GTP + 34 Ala-tRNA(Ala) + 25 Arg-tRNA(Arg) + 22 Asn-tRNA(Asn) + 35 Asp-tRNA(Asp) + 6 Cys-tRNA(Cys) + 21 Gln-tRNA(Gln) + 32 Glu-tRNA(Glu) + 29 Gly-tRNA(Gly) + 12 His-tRNA(His) + 40 Ile-tRNA(Ile) + 45 Leu-tRNA(Leu) + 30 Lys-tRNA(Lys) + 12 Met-tRNA(Met) + 15 Phe-tRNA(Phe) + 29 Pro-tRNA(Pro) + 35 Ser-tRNA(Ser) + 31 Thr-tRNA(Thr) + 2 Trp-tRNA(Trp) + 22 Tyr-tRNA(Tyr) + 31 Val-tRNA(Val) => 2034 H+ + 2034 phosphate + 1017 ADP + 1017 GDP + 34 tRNA(Ala) + 25 tRNA(Arg) + 22 tRNA(Asn) + 35 tRNA(Asp) + 6 tRNA(Cys) + 21 tRNA(Gln) + 32 tRNA(Glu) + 29 tRNA(Gly) + 12 tRNA(His) + 40 tRNA(Ile) + 45 tRNA(Leu) + 30 tRNA(Lys) + 12 tRNA(Met) + 15 tRNA(Phe) + 29 tRNA(Pro) + 35 tRNA(Ser) + 31 tRNA(Thr) + 2 tRNA(Trp) + 22 tRNA(Tyr) + 31 tRNA(Val) + YER090W_peptide  (cytoplasm)

18341. r_YER091C_peptide_translation
   3074 H2O + 1537 ATP + 1537 GTP + 65 Ala-tRNA(Ala) + 33 Arg-tRNA(Arg) + 34 Asn-tRNA(Asn) + 48 Asp-tRNA(Asp) + 3 Cys-tRNA(Cys) + 30 Gln-tRNA(Gln) + 53 Glu-tRNA(Glu) + 42 Gly-tRNA(Gly) + 12 His-tRNA(His) + 46 Ile-tRNA(Ile) + 69 Leu-tRNA(Leu) + 61 Lys-tRNA(Lys) + 10 Met-tRNA(Met) + 38 Phe-tRNA(Phe) + 38 Pro-tRNA(Pro) + 48 Ser-tRNA(Ser) + 43 Thr-tRNA(Thr) + 9 Trp-tRNA(Trp) + 25 Tyr-tRNA(Tyr) + 61 Val-tRNA(Val) => 3074 H+ + 3074 phosphate + 1537 ADP + 1537 GDP + 65 tRNA(Ala) + 33 tRNA(Arg) + 34 tRNA(Asn) + 48 tRNA(Asp) + 3 tRNA(Cys) + 30 tRNA(Gln) + 53 tRNA(Glu) + 42 tRNA(Gly) + 12 tRNA(His) + 46 tRNA(Ile) + 69 tRNA(Leu) + 61 tRNA(Lys) + 10 tRNA(Met) + 38 tRNA(Phe) + 38 tRNA(Pro) + 48 tRNA(Ser) + 43 tRNA(Thr) + 9 tRNA(Trp) + 25 tRNA(Tyr) + 61 tRNA(Val) + YER091C_peptide  (cytoplasm)

18342. r_YER099C_peptide_translation
   1278 H2O + 639 ATP + 639 GTP + 27 Ala-tRNA(Ala) + 15 Arg-tRNA(Arg) + 15 Asn-tRNA(Asn) + 23 Asp-tRNA(Asp) + 6 Cys-tRNA(Cys) + 8 Gln-tRNA(Gln) + 15 Glu-tRNA(Glu) + 19 Gly-tRNA(Gly) + 11 His-tRNA(His) + 29 Ile-tRNA(Ile) + 32 Leu-tRNA(Leu) + 17 Lys-tRNA(Lys) + 8 Met-tRNA(Met) + 8 Phe-tRNA(Phe) + 11 Pro-tRNA(Pro) + 23 Ser-tRNA(Ser) + 19 Thr-tRNA(Thr) + 8 Tyr-tRNA(Tyr) + 25 Val-tRNA(Val) => 1278 H+ + 1278 phosphate + 639 ADP + 639 GDP + 27 tRNA(Ala) + 15 tRNA(Arg) + 15 tRNA(Asn) + 23 tRNA(Asp) + 6 tRNA(Cys) + 8 tRNA(Gln) + 15 tRNA(Glu) + 19 tRNA(Gly) + 11 tRNA(His) + 29 tRNA(Ile) + 32 tRNA(Leu) + 17 tRNA(Lys) + 8 tRNA(Met) + 8 tRNA(Phe) + 11 tRNA(Pro) + 23 tRNA(Ser) + 19 tRNA(Thr) + 8 tRNA(Tyr) + 25 tRNA(Val) + YER099C_peptide  (cytoplasm)

18343. r_YER119C_peptide_translation
   1798 H2O + 899 ATP + 899 GTP + 41 Ala-tRNA(Ala) + 16 Arg-tRNA(Arg) + 15 Asn-tRNA(Asn) + 8 Asp-tRNA(Asp) + 10 Cys-tRNA(Cys) + 12 Gln-tRNA(Gln) + 13 Glu-tRNA(Glu) + 25 Gly-tRNA(Gly) + 10 His-tRNA(His) + 52 Ile-tRNA(Ile) + 61 Leu-tRNA(Leu) + 14 Lys-tRNA(Lys) + 15 Met-tRNA(Met) + 21 Phe-tRNA(Phe) + 21 Pro-tRNA(Pro) + 40 Ser-tRNA(Ser) + 22 Thr-tRNA(Thr) + 3 Trp-tRNA(Trp) + 15 Tyr-tRNA(Tyr) + 35 Val-tRNA(Val) => 1798 H+ + 1798 phosphate + 899 ADP + 899 GDP + 41 tRNA(Ala) + 16 tRNA(Arg) + 15 tRNA(Asn) + 8 tRNA(Asp) + 10 tRNA(Cys) + 12 tRNA(Gln) + 13 tRNA(Glu) + 25 tRNA(Gly) + 10 tRNA(His) + 52 tRNA(Ile) + 61 tRNA(Leu) + 14 tRNA(Lys) + 15 tRNA(Met) + 21 tRNA(Phe) + 21 tRNA(Pro) + 40 tRNA(Ser) + 22 tRNA(Thr) + 3 tRNA(Trp) + 15 tRNA(Tyr) + 35 tRNA(Val) + YER119C_peptide  (cytoplasm)

18344. r_YER141W_peptide_translation
   1950 H2O + 975 ATP + 975 GTP + 36 Ala-tRNA(Ala) + 27 Arg-tRNA(Arg) + 16 Asn-tRNA(Asn) + 9 Asp-tRNA(Asp) + 3 Cys-tRNA(Cys) + 15 Gln-tRNA(Gln) + 22 Glu-tRNA(Glu) + 31 Gly-tRNA(Gly) + 10 His-tRNA(His) + 30 Ile-tRNA(Ile) + 61 Leu-tRNA(Leu) + 35 Lys-tRNA(Lys) + 17 Met-tRNA(Met) + 23 Phe-tRNA(Phe) + 22 Pro-tRNA(Pro) + 42 Ser-tRNA(Ser) + 30 Thr-tRNA(Thr) + 15 Trp-tRNA(Trp) + 10 Tyr-tRNA(Tyr) + 33 Val-tRNA(Val) => 1950 H+ + 1950 phosphate + 975 ADP + 975 GDP + 36 tRNA(Ala) + 27 tRNA(Arg) + 16 tRNA(Asn) + 9 tRNA(Asp) + 3 tRNA(Cys) + 15 tRNA(Gln) + 22 tRNA(Glu) + 31 tRNA(Gly) + 10 tRNA(His) + 30 tRNA(Ile) + 61 tRNA(Leu) + 35 tRNA(Lys) + 17 tRNA(Met) + 23 tRNA(Phe) + 22 tRNA(Pro) + 42 tRNA(Ser) + 30 tRNA(Thr) + 15 tRNA(Trp) + 10 tRNA(Tyr) + 33 tRNA(Val) + YER141W_peptide  (cytoplasm)

18345. r_YER152C_peptide_translation
   1778 H2O + 889 ATP + 889 GTP + 32 Ala-tRNA(Ala) + 24 Arg-tRNA(Arg) + 26 Asn-tRNA(Asn) + 22 Asp-tRNA(Asp) + 6 Cys-tRNA(Cys) + 13 Gln-tRNA(Gln) + 25 Glu-tRNA(Glu) + 31 Gly-tRNA(Gly) + 10 His-tRNA(His) + 34 Ile-tRNA(Ile) + 40 Leu-tRNA(Leu) + 19 Lys-tRNA(Lys) + 14 Met-tRNA(Met) + 20 Phe-tRNA(Phe) + 23 Pro-tRNA(Pro) + 34 Ser-tRNA(Ser) + 33 Thr-tRNA(Thr) + 3 Trp-tRNA(Trp) + 20 Tyr-tRNA(Tyr) + 15 Val-tRNA(Val) => 1778 H+ + 1778 phosphate + 889 ADP + 889 GDP + 32 tRNA(Ala) + 24 tRNA(Arg) + 26 tRNA(Asn) + 22 tRNA(Asp) + 6 tRNA(Cys) + 13 tRNA(Gln) + 25 tRNA(Glu) + 31 tRNA(Gly) + 10 tRNA(His) + 34 tRNA(Ile) + 40 tRNA(Leu) + 19 tRNA(Lys) + 14 tRNA(Met) + 20 tRNA(Phe) + 23 tRNA(Pro) + 34 tRNA(Ser) + 33 tRNA(Thr) + 3 tRNA(Trp) + 20 tRNA(Tyr) + 15 tRNA(Val) + YER152C_peptide  (cytoplasm)

18346. r_YER163C_peptide_translation
   934 H2O + 467 ATP + 467 GTP + 16 Ala-tRNA(Ala) + 14 Arg-tRNA(Arg) + 12 Asn-tRNA(Asn) + 9 Asp-tRNA(Asp) + 8 Gln-tRNA(Gln) + 21 Glu-tRNA(Glu) + 15 Gly-tRNA(Gly) + 11 His-tRNA(His) + 16 Ile-tRNA(Ile) + 20 Leu-tRNA(Leu) + 8 Lys-tRNA(Lys) + 4 Met-tRNA(Met) + 4 Phe-tRNA(Phe) + 14 Pro-tRNA(Pro) + 12 Ser-tRNA(Ser) + 16 Thr-tRNA(Thr) + 2 Trp-tRNA(Trp) + 14 Tyr-tRNA(Tyr) + 17 Val-tRNA(Val) => 934 H+ + 934 phosphate + 467 ADP + 467 GDP + 16 tRNA(Ala) + 14 tRNA(Arg) + 12 tRNA(Asn) + 9 tRNA(Asp) + 8 tRNA(Gln) + 21 tRNA(Glu) + 15 tRNA(Gly) + 11 tRNA(His) + 16 tRNA(Ile) + 20 tRNA(Leu) + 8 tRNA(Lys) + 4 tRNA(Met) + 4 tRNA(Phe) + 14 tRNA(Pro) + 12 tRNA(Ser) + 16 tRNA(Thr) + 2 tRNA(Trp) + 14 tRNA(Tyr) + 17 tRNA(Val) + YER163C_peptide  (cytoplasm)

18347. r_YER170W_peptide_translation
   906 H2O + 453 ATP + 453 GTP + 12 Ala-tRNA(Ala) + 13 Arg-tRNA(Arg) + 6 Asn-tRNA(Asn) + 14 Asp-tRNA(Asp) + 9 Gln-tRNA(Gln) + 14 Glu-tRNA(Glu) + 15 Gly-tRNA(Gly) + 3 His-tRNA(His) + 14 Ile-tRNA(Ile) + 34 Leu-tRNA(Leu) + 18 Lys-tRNA(Lys) + 3 Met-tRNA(Met) + 5 Phe-tRNA(Phe) + 13 Pro-tRNA(Pro) + 17 Ser-tRNA(Ser) + 17 Thr-tRNA(Thr) + 2 Trp-tRNA(Trp) + 8 Tyr-tRNA(Tyr) + 9 Val-tRNA(Val) => 906 H+ + 906 phosphate + 453 ADP + 453 GDP + 12 tRNA(Ala) + 13 tRNA(Arg) + 6 tRNA(Asn) + 14 tRNA(Asp) + 9 tRNA(Gln) + 14 tRNA(Glu) + 15 tRNA(Gly) + 3 tRNA(His) + 14 tRNA(Ile) + 34 tRNA(Leu) + 18 tRNA(Lys) + 3 tRNA(Met) + 5 tRNA(Phe) + 13 tRNA(Pro) + 17 tRNA(Ser) + 17 tRNA(Thr) + 2 tRNA(Trp) + 8 tRNA(Tyr) + 9 tRNA(Val) + YER170W_peptide  (cytoplasm)

18348. r_YER174C_peptide_translation
   982 H2O + 491 ATP + 491 GTP + 18 Ala-tRNA(Ala) + 8 Arg-tRNA(Arg) + 9 Asn-tRNA(Asn) + 16 Asp-tRNA(Asp) + 2 Cys-tRNA(Cys) + 15 Gln-tRNA(Gln) + 26 Glu-tRNA(Glu) + 10 Gly-tRNA(Gly) + 3 His-tRNA(His) + 17 Ile-tRNA(Ile) + 19 Leu-tRNA(Leu) + 16 Lys-tRNA(Lys) + 5 Met-tRNA(Met) + 16 Phe-tRNA(Phe) + 11 Pro-tRNA(Pro) + 22 Ser-tRNA(Ser) + 10 Thr-tRNA(Thr) + 2 Trp-tRNA(Trp) + 4 Tyr-tRNA(Tyr) + 16 Val-tRNA(Val) => 982 H+ + 982 phosphate + 491 ADP + 491 GDP + 18 tRNA(Ala) + 8 tRNA(Arg) + 9 tRNA(Asn) + 16 tRNA(Asp) + 2 tRNA(Cys) + 15 tRNA(Gln) + 26 tRNA(Glu) + 10 tRNA(Gly) + 3 tRNA(His) + 17 tRNA(Ile) + 19 tRNA(Leu) + 16 tRNA(Lys) + 5 tRNA(Met) + 16 tRNA(Phe) + 11 tRNA(Pro) + 22 tRNA(Ser) + 10 tRNA(Thr) + 2 tRNA(Trp) + 4 tRNA(Tyr) + 16 tRNA(Val) + YER174C_peptide  (cytoplasm)

18349. r_YER175C_peptide_translation
   1202 H2O + 601 ATP + 601 GTP + 16 Ala-tRNA(Ala) + 15 Arg-tRNA(Arg) + 7 Asn-tRNA(Asn) + 28 Asp-tRNA(Asp) + 3 Cys-tRNA(Cys) + 12 Gln-tRNA(Gln) + 19 Glu-tRNA(Glu) + 14 Gly-tRNA(Gly) + 7 His-tRNA(His) + 16 Ile-tRNA(Ile) + 20 Leu-tRNA(Leu) + 27 Lys-tRNA(Lys) + 8 Met-tRNA(Met) + 17 Phe-tRNA(Phe) + 15 Pro-tRNA(Pro) + 24 Ser-tRNA(Ser) + 14 Thr-tRNA(Thr) + 7 Trp-tRNA(Trp) + 14 Tyr-tRNA(Tyr) + 17 Val-tRNA(Val) => 1202 H+ + 1202 phosphate + 601 ADP + 601 GDP + 16 tRNA(Ala) + 15 tRNA(Arg) + 7 tRNA(Asn) + 28 tRNA(Asp) + 3 tRNA(Cys) + 12 tRNA(Gln) + 19 tRNA(Glu) + 14 tRNA(Gly) + 7 tRNA(His) + 16 tRNA(Ile) + 20 tRNA(Leu) + 27 tRNA(Lys) + 8 tRNA(Met) + 17 tRNA(Phe) + 15 tRNA(Pro) + 24 tRNA(Ser) + 14 tRNA(Thr) + 7 tRNA(Trp) + 14 tRNA(Tyr) + 17 tRNA(Val) + YER175C_peptide  (cytoplasm)

18350. r_YER178W_peptide_translation
   1686 H2O + 843 ATP + 843 GTP + 40 Ala-tRNA(Ala) + 22 Arg-tRNA(Arg) + 10 Asn-tRNA(Asn) + 22 Asp-tRNA(Asp) + 7 Cys-tRNA(Cys) + 14 Gln-tRNA(Gln) + 26 Glu-tRNA(Glu) + 39 Gly-tRNA(Gly) + 8 His-tRNA(His) + 20 Ile-tRNA(Ile) + 33 Leu-tRNA(Leu) + 29 Lys-tRNA(Lys) + 18 Met-tRNA(Met) + 16 Phe-tRNA(Phe) + 18 Pro-tRNA(Pro) + 28 Ser-tRNA(Ser) + 24 Thr-tRNA(Thr) + 3 Trp-tRNA(Trp) + 21 Tyr-tRNA(Tyr) + 23 Val-tRNA(Val) => 1686 H+ + 1686 phosphate + 843 ADP + 843 GDP + 40 tRNA(Ala) + 22 tRNA(Arg) + 10 tRNA(Asn) + 22 tRNA(Asp) + 7 tRNA(Cys) + 14 tRNA(Gln) + 26 tRNA(Glu) + 39 tRNA(Gly) + 8 tRNA(His) + 20 tRNA(Ile) + 33 tRNA(Leu) + 29 tRNA(Lys) + 18 tRNA(Met) + 16 tRNA(Phe) + 18 tRNA(Pro) + 28 tRNA(Ser) + 24 tRNA(Thr) + 3 tRNA(Trp) + 21 tRNA(Tyr) + 23 tRNA(Val) + YER178W_peptide  (cytoplasm)

18351. r_YER183C_peptide_translation
   850 H2O + 425 ATP + 425 GTP + 12 Ala-tRNA(Ala) + 12 Arg-tRNA(Arg) + 3 Asn-tRNA(Asn) + 14 Asp-tRNA(Asp) + 5 Cys-tRNA(Cys) + 11 Gln-tRNA(Gln) + 13 Glu-tRNA(Glu) + 13 Gly-tRNA(Gly) + 12 His-tRNA(His) + 16 Ile-tRNA(Ile) + 19 Leu-tRNA(Leu) + 13 Lys-tRNA(Lys) + 9 Met-tRNA(Met) + 8 Phe-tRNA(Phe) + 10 Pro-tRNA(Pro) + 14 Ser-tRNA(Ser) + 7 Thr-tRNA(Thr) + Trp-tRNA(Trp) + 7 Tyr-tRNA(Tyr) + 13 Val-tRNA(Val) => 850 H+ + 850 phosphate + 425 ADP + 425 GDP + 12 tRNA(Ala) + 12 tRNA(Arg) + 3 tRNA(Asn) + 14 tRNA(Asp) + 5 tRNA(Cys) + 11 tRNA(Gln) + 13 tRNA(Glu) + 13 tRNA(Gly) + 12 tRNA(His) + 16 tRNA(Ile) + 19 tRNA(Leu) + 13 tRNA(Lys) + 9 tRNA(Met) + 8 tRNA(Phe) + 10 tRNA(Pro) + 14 tRNA(Ser) + 7 tRNA(Thr) + tRNA(Trp) + 7 tRNA(Tyr) + 13 tRNA(Val) + YER183C_peptide  (cytoplasm)

18352. r_YFL001W_peptide_translation
   1774 H2O + 887 ATP + 887 GTP + 25 Ala-tRNA(Ala) + 25 Arg-tRNA(Arg) + 30 Asn-tRNA(Asn) + 23 Asp-tRNA(Asp) + 9 Cys-tRNA(Cys) + 13 Gln-tRNA(Gln) + 28 Glu-tRNA(Glu) + 16 Gly-tRNA(Gly) + 8 His-tRNA(His) + 28 Ile-tRNA(Ile) + 36 Leu-tRNA(Leu) + 44 Lys-tRNA(Lys) + 12 Met-tRNA(Met) + 22 Phe-tRNA(Phe) + 20 Pro-tRNA(Pro) + 28 Ser-tRNA(Ser) + 25 Thr-tRNA(Thr) + 4 Trp-tRNA(Trp) + 16 Tyr-tRNA(Tyr) + 31 Val-tRNA(Val) => 1774 H+ + 1774 phosphate + 887 ADP + 887 GDP + 25 tRNA(Ala) + 25 tRNA(Arg) + 30 tRNA(Asn) + 23 tRNA(Asp) + 9 tRNA(Cys) + 13 tRNA(Gln) + 28 tRNA(Glu) + 16 tRNA(Gly) + 8 tRNA(His) + 28 tRNA(Ile) + 36 tRNA(Leu) + 44 tRNA(Lys) + 12 tRNA(Met) + 22 tRNA(Phe) + 20 tRNA(Pro) + 28 tRNA(Ser) + 25 tRNA(Thr) + 4 tRNA(Trp) + 16 tRNA(Tyr) + 31 tRNA(Val) + YFL001W_peptide  (cytoplasm)

18353. r_YFL011W_peptide_translation
   2190 H2O + 1095 ATP + 1095 GTP + 32 Ala-tRNA(Ala) + 25 Arg-tRNA(Arg) + 15 Asn-tRNA(Asn) + 14 Asp-tRNA(Asp) + 12 Cys-tRNA(Cys) + 15 Gln-tRNA(Gln) + 21 Glu-tRNA(Glu) + 53 Gly-tRNA(Gly) + 2 His-tRNA(His) + 50 Ile-tRNA(Ile) + 41 Leu-tRNA(Leu) + 23 Lys-tRNA(Lys) + 19 Met-tRNA(Met) + 41 Phe-tRNA(Phe) + 20 Pro-tRNA(Pro) + 45 Ser-tRNA(Ser) + 35 Thr-tRNA(Thr) + 13 Trp-tRNA(Trp) + 23 Tyr-tRNA(Tyr) + 48 Val-tRNA(Val) => 2190 H+ + 2190 phosphate + 1095 ADP + 1095 GDP + 32 tRNA(Ala) + 25 tRNA(Arg) + 15 tRNA(Asn) + 14 tRNA(Asp) + 12 tRNA(Cys) + 15 tRNA(Gln) + 21 tRNA(Glu) + 53 tRNA(Gly) + 2 tRNA(His) + 50 tRNA(Ile) + 41 tRNA(Leu) + 23 tRNA(Lys) + 19 tRNA(Met) + 41 tRNA(Phe) + 20 tRNA(Pro) + 45 tRNA(Ser) + 35 tRNA(Thr) + 13 tRNA(Trp) + 23 tRNA(Tyr) + 48 tRNA(Val) + YFL011W_peptide  (cytoplasm)

18354. r_YFL017C_peptide_translation
   642 H2O + 321 ATP + 321 GTP + 5 Ala-tRNA(Ala) + 5 Arg-tRNA(Arg) + 8 Asn-tRNA(Asn) + 10 Asp-tRNA(Asp) + 4 Cys-tRNA(Cys) + 6 Gln-tRNA(Gln) + 14 Glu-tRNA(Glu) + 13 Gly-tRNA(Gly) + 2 His-tRNA(His) + 17 Ile-tRNA(Ile) + 12 Leu-tRNA(Leu) + 14 Lys-tRNA(Lys) + 6 Met-tRNA(Met) + 5 Phe-tRNA(Phe) + 3 Pro-tRNA(Pro) + 5 Ser-tRNA(Ser) + 11 Thr-tRNA(Thr) + 2 Trp-tRNA(Trp) + 7 Tyr-tRNA(Tyr) + 11 Val-tRNA(Val) => 642 H+ + 642 phosphate + 321 ADP + 321 GDP + 5 tRNA(Ala) + 5 tRNA(Arg) + 8 tRNA(Asn) + 10 tRNA(Asp) + 4 tRNA(Cys) + 6 tRNA(Gln) + 14 tRNA(Glu) + 13 tRNA(Gly) + 2 tRNA(His) + 17 tRNA(Ile) + 12 tRNA(Leu) + 14 tRNA(Lys) + 6 tRNA(Met) + 5 tRNA(Phe) + 3 tRNA(Pro) + 5 tRNA(Ser) + 11 tRNA(Thr) + 2 tRNA(Trp) + 7 tRNA(Tyr) + 11 tRNA(Val) + YFL017C_peptide  (cytoplasm)

18355. r_YFL018C_peptide_translation
   2002 H2O + 1001 ATP + 1001 GTP + 45 Ala-tRNA(Ala) + 17 Arg-tRNA(Arg) + 25 Asn-tRNA(Asn) + 24 Asp-tRNA(Asp) + 5 Cys-tRNA(Cys) + 13 Gln-tRNA(Gln) + 38 Glu-tRNA(Glu) + 48 Gly-tRNA(Gly) + 14 His-tRNA(His) + 40 Ile-tRNA(Ile) + 37 Leu-tRNA(Leu) + 47 Lys-tRNA(Lys) + 10 Met-tRNA(Met) + 17 Phe-tRNA(Phe) + 15 Pro-tRNA(Pro) + 24 Ser-tRNA(Ser) + 27 Thr-tRNA(Thr) + Trp-tRNA(Trp) + 10 Tyr-tRNA(Tyr) + 43 Val-tRNA(Val) => 2002 H+ + 2002 phosphate + 1001 ADP + 1001 GDP + 45 tRNA(Ala) + 17 tRNA(Arg) + 25 tRNA(Asn) + 24 tRNA(Asp) + 5 tRNA(Cys) + 13 tRNA(Gln) + 38 tRNA(Glu) + 48 tRNA(Gly) + 14 tRNA(His) + 40 tRNA(Ile) + 37 tRNA(Leu) + 47 tRNA(Lys) + 10 tRNA(Met) + 17 tRNA(Phe) + 15 tRNA(Pro) + 24 tRNA(Ser) + 27 tRNA(Thr) + tRNA(Trp) + 10 tRNA(Tyr) + 43 tRNA(Val) + YFL018C_peptide  (cytoplasm)

18356. r_YFL022C_peptide_translation
   2018 H2O + 1009 ATP + 1009 GTP + 27 Ala-tRNA(Ala) + 19 Arg-tRNA(Arg) + 26 Asn-tRNA(Asn) + 35 Asp-tRNA(Asp) + Cys-tRNA(Cys) + 25 Gln-tRNA(Gln) + 38 Glu-tRNA(Glu) + 28 Gly-tRNA(Gly) + 12 His-tRNA(His) + 27 Ile-tRNA(Ile) + 58 Leu-tRNA(Leu) + 41 Lys-tRNA(Lys) + 15 Met-tRNA(Met) + 26 Phe-tRNA(Phe) + 20 Pro-tRNA(Pro) + 31 Ser-tRNA(Ser) + 30 Thr-tRNA(Thr) + 6 Trp-tRNA(Trp) + 15 Tyr-tRNA(Tyr) + 24 Val-tRNA(Val) => 2018 H+ + 2018 phosphate + 1009 ADP + 1009 GDP + 27 tRNA(Ala) + 19 tRNA(Arg) + 26 tRNA(Asn) + 35 tRNA(Asp) + tRNA(Cys) + 25 tRNA(Gln) + 38 tRNA(Glu) + 28 tRNA(Gly) + 12 tRNA(His) + 27 tRNA(Ile) + 58 tRNA(Leu) + 41 tRNA(Lys) + 15 tRNA(Met) + 26 tRNA(Phe) + 20 tRNA(Pro) + 31 tRNA(Ser) + 30 tRNA(Thr) + 6 tRNA(Trp) + 15 tRNA(Tyr) + 24 tRNA(Val) + YFL022C_peptide  (cytoplasm)

18357. r_YFL030W_peptide_translation
   1546 H2O + 773 ATP + 773 GTP + 33 Ala-tRNA(Ala) + 13 Arg-tRNA(Arg) + 14 Asn-tRNA(Asn) + 21 Asp-tRNA(Asp) + 6 Cys-tRNA(Cys) + 11 Gln-tRNA(Gln) + 15 Glu-tRNA(Glu) + 27 Gly-tRNA(Gly) + 10 His-tRNA(His) + 23 Ile-tRNA(Ile) + 37 Leu-tRNA(Leu) + 25 Lys-tRNA(Lys) + 8 Met-tRNA(Met) + 19 Phe-tRNA(Phe) + 18 Pro-tRNA(Pro) + 38 Ser-tRNA(Ser) + 20 Thr-tRNA(Thr) + 5 Trp-tRNA(Trp) + 10 Tyr-tRNA(Tyr) + 33 Val-tRNA(Val) => 1546 H+ + 1546 phosphate + 773 ADP + 773 GDP + 33 tRNA(Ala) + 13 tRNA(Arg) + 14 tRNA(Asn) + 21 tRNA(Asp) + 6 tRNA(Cys) + 11 tRNA(Gln) + 15 tRNA(Glu) + 27 tRNA(Gly) + 10 tRNA(His) + 23 tRNA(Ile) + 37 tRNA(Leu) + 25 tRNA(Lys) + 8 tRNA(Met) + 19 tRNA(Phe) + 18 tRNA(Pro) + 38 tRNA(Ser) + 20 tRNA(Thr) + 5 tRNA(Trp) + 10 tRNA(Tyr) + 33 tRNA(Val) + YFL030W_peptide  (cytoplasm)

18358. r_YFL045C_peptide_translation
   1022 H2O + 511 ATP + 511 GTP + 11 Ala-tRNA(Ala) + 13 Arg-tRNA(Arg) + 11 Asn-tRNA(Asn) + 16 Asp-tRNA(Asp) + 3 Cys-tRNA(Cys) + 7 Gln-tRNA(Gln) + 25 Glu-tRNA(Glu) + 20 Gly-tRNA(Gly) + 4 His-tRNA(His) + 14 Ile-tRNA(Ile) + 25 Leu-tRNA(Leu) + 19 Lys-tRNA(Lys) + 4 Met-tRNA(Met) + 20 Phe-tRNA(Phe) + 8 Pro-tRNA(Pro) + 15 Ser-tRNA(Ser) + 14 Thr-tRNA(Thr) + 2 Trp-tRNA(Trp) + 9 Tyr-tRNA(Tyr) + 15 Val-tRNA(Val) => 1022 H+ + 1022 phosphate + 511 ADP + 511 GDP + 11 tRNA(Ala) + 13 tRNA(Arg) + 11 tRNA(Asn) + 16 tRNA(Asp) + 3 tRNA(Cys) + 7 tRNA(Gln) + 25 tRNA(Glu) + 20 tRNA(Gly) + 4 tRNA(His) + 14 tRNA(Ile) + 25 tRNA(Leu) + 19 tRNA(Lys) + 4 tRNA(Met) + 20 tRNA(Phe) + 8 tRNA(Pro) + 15 tRNA(Ser) + 14 tRNA(Thr) + 2 tRNA(Trp) + 9 tRNA(Tyr) + 15 tRNA(Val) + YFL045C_peptide  (cytoplasm)

18359. r_YFL053W_peptide_translation
   2370 H2O + 1185 ATP + 1185 GTP + 73 Ala-tRNA(Ala) + 18 Arg-tRNA(Arg) + 18 Asn-tRNA(Asn) + 33 Asp-tRNA(Asp) + 2 Cys-tRNA(Cys) + 11 Gln-tRNA(Gln) + 38 Glu-tRNA(Glu) + 66 Gly-tRNA(Gly) + 12 His-tRNA(His) + 32 Ile-tRNA(Ile) + 55 Leu-tRNA(Leu) + 41 Lys-tRNA(Lys) + 13 Met-tRNA(Met) + 13 Phe-tRNA(Phe) + 25 Pro-tRNA(Pro) + 41 Ser-tRNA(Ser) + 32 Thr-tRNA(Thr) + 3 Trp-tRNA(Trp) + 22 Tyr-tRNA(Tyr) + 44 Val-tRNA(Val) => 2370 H+ + 2370 phosphate + 1185 ADP + 1185 GDP + 73 tRNA(Ala) + 18 tRNA(Arg) + 18 tRNA(Asn) + 33 tRNA(Asp) + 2 tRNA(Cys) + 11 tRNA(Gln) + 38 tRNA(Glu) + 66 tRNA(Gly) + 12 tRNA(His) + 32 tRNA(Ile) + 55 tRNA(Leu) + 41 tRNA(Lys) + 13 tRNA(Met) + 13 tRNA(Phe) + 25 tRNA(Pro) + 41 tRNA(Ser) + 32 tRNA(Thr) + 3 tRNA(Trp) + 22 tRNA(Tyr) + 44 tRNA(Val) + YFL053W_peptide  (cytoplasm)

18360. r_YFL054C_peptide_translation
   2590 H2O + 1295 ATP + 1295 GTP + 48 Ala-tRNA(Ala) + 33 Arg-tRNA(Arg) + 38 Asn-tRNA(Asn) + 29 Asp-tRNA(Asp) + 4 Cys-tRNA(Cys) + 16 Gln-tRNA(Gln) + 36 Glu-tRNA(Glu) + 64 Gly-tRNA(Gly) + 11 His-tRNA(His) + 36 Ile-tRNA(Ile) + 46 Leu-tRNA(Leu) + 36 Lys-tRNA(Lys) + 17 Met-tRNA(Met) + 26 Phe-tRNA(Phe) + 35 Pro-tRNA(Pro) + 65 Ser-tRNA(Ser) + 41 Thr-tRNA(Thr) + 13 Trp-tRNA(Trp) + 20 Tyr-tRNA(Tyr) + 33 Val-tRNA(Val) => 2590 H+ + 2590 phosphate + 1295 ADP + 1295 GDP + 48 tRNA(Ala) + 33 tRNA(Arg) + 38 tRNA(Asn) + 29 tRNA(Asp) + 4 tRNA(Cys) + 16 tRNA(Gln) + 36 tRNA(Glu) + 64 tRNA(Gly) + 11 tRNA(His) + 36 tRNA(Ile) + 46 tRNA(Leu) + 36 tRNA(Lys) + 17 tRNA(Met) + 26 tRNA(Phe) + 35 tRNA(Pro) + 65 tRNA(Ser) + 41 tRNA(Thr) + 13 tRNA(Trp) + 20 tRNA(Tyr) + 33 tRNA(Val) + YFL054C_peptide  (cytoplasm)

18361. r_YFL055W_peptide_translation
   2238 H2O + 1119 ATP + 1119 GTP + 56 Ala-tRNA(Ala) + 22 Arg-tRNA(Arg) + 22 Asn-tRNA(Asn) + 20 Asp-tRNA(Asp) + 5 Cys-tRNA(Cys) + 8 Gln-tRNA(Gln) + 21 Glu-tRNA(Glu) + 49 Gly-tRNA(Gly) + 9 His-tRNA(His) + 50 Ile-tRNA(Ile) + 59 Leu-tRNA(Leu) + 19 Lys-tRNA(Lys) + 7 Met-tRNA(Met) + 35 Phe-tRNA(Phe) + 24 Pro-tRNA(Pro) + 42 Ser-tRNA(Ser) + 25 Thr-tRNA(Thr) + 12 Trp-tRNA(Trp) + 27 Tyr-tRNA(Tyr) + 47 Val-tRNA(Val) => 2238 H+ + 2238 phosphate + 1119 ADP + 1119 GDP + 56 tRNA(Ala) + 22 tRNA(Arg) + 22 tRNA(Asn) + 20 tRNA(Asp) + 5 tRNA(Cys) + 8 tRNA(Gln) + 21 tRNA(Glu) + 49 tRNA(Gly) + 9 tRNA(His) + 50 tRNA(Ile) + 59 tRNA(Leu) + 19 tRNA(Lys) + 7 tRNA(Met) + 35 tRNA(Phe) + 24 tRNA(Pro) + 42 tRNA(Ser) + 25 tRNA(Thr) + 12 tRNA(Trp) + 27 tRNA(Tyr) + 47 tRNA(Val) + YFL055W_peptide  (cytoplasm)

18362. r_YFL058W_peptide_translation
   1366 H2O + 683 ATP + 683 GTP + 24 Ala-tRNA(Ala) + 11 Arg-tRNA(Arg) + 10 Asn-tRNA(Asn) + 19 Asp-tRNA(Asp) + 10 Cys-tRNA(Cys) + 14 Gln-tRNA(Gln) + 23 Glu-tRNA(Glu) + 23 Gly-tRNA(Gly) + 5 His-tRNA(His) + 21 Ile-tRNA(Ile) + 33 Leu-tRNA(Leu) + 34 Lys-tRNA(Lys) + 10 Met-tRNA(Met) + 13 Phe-tRNA(Phe) + 18 Pro-tRNA(Pro) + 15 Ser-tRNA(Ser) + 17 Thr-tRNA(Thr) + 4 Trp-tRNA(Trp) + 20 Tyr-tRNA(Tyr) + 17 Val-tRNA(Val) => 1366 H+ + 1366 phosphate + 683 ADP + 683 GDP + 24 tRNA(Ala) + 11 tRNA(Arg) + 10 tRNA(Asn) + 19 tRNA(Asp) + 10 tRNA(Cys) + 14 tRNA(Gln) + 23 tRNA(Glu) + 23 tRNA(Gly) + 5 tRNA(His) + 21 tRNA(Ile) + 33 tRNA(Leu) + 34 tRNA(Lys) + 10 tRNA(Met) + 13 tRNA(Phe) + 18 tRNA(Pro) + 15 tRNA(Ser) + 17 tRNA(Thr) + 4 tRNA(Trp) + 20 tRNA(Tyr) + 17 tRNA(Val) + YFL058W_peptide  (cytoplasm)

18363. r_YFL059W_peptide_translation
   1198 H2O + 599 ATP + 599 GTP + 34 Ala-tRNA(Ala) + 11 Arg-tRNA(Arg) + 7 Asn-tRNA(Asn) + 15 Asp-tRNA(Asp) + 5 Cys-tRNA(Cys) + 10 Gln-tRNA(Gln) + 26 Glu-tRNA(Glu) + 26 Gly-tRNA(Gly) + 6 His-tRNA(His) + 22 Ile-tRNA(Ile) + 23 Leu-tRNA(Leu) + 22 Lys-tRNA(Lys) + 13 Met-tRNA(Met) + 8 Phe-tRNA(Phe) + 11 Pro-tRNA(Pro) + 16 Ser-tRNA(Ser) + 14 Thr-tRNA(Thr) + 2 Trp-tRNA(Trp) + 3 Tyr-tRNA(Tyr) + 25 Val-tRNA(Val) => 1198 H+ + 1198 phosphate + 599 ADP + 599 GDP + 34 tRNA(Ala) + 11 tRNA(Arg) + 7 tRNA(Asn) + 15 tRNA(Asp) + 5 tRNA(Cys) + 10 tRNA(Gln) + 26 tRNA(Glu) + 26 tRNA(Gly) + 6 tRNA(His) + 22 tRNA(Ile) + 23 tRNA(Leu) + 22 tRNA(Lys) + 13 tRNA(Met) + 8 tRNA(Phe) + 11 tRNA(Pro) + 16 tRNA(Ser) + 14 tRNA(Thr) + 2 tRNA(Trp) + 3 tRNA(Tyr) + 25 tRNA(Val) + YFL059W_peptide  (cytoplasm)

18364. r_YFL060C_peptide_translation
   894 H2O + 447 ATP + 447 GTP + 17 Ala-tRNA(Ala) + 9 Arg-tRNA(Arg) + 13 Asn-tRNA(Asn) + 12 Asp-tRNA(Asp) + 5 Cys-tRNA(Cys) + 10 Gln-tRNA(Gln) + 14 Glu-tRNA(Glu) + 11 Gly-tRNA(Gly) + 7 His-tRNA(His) + 16 Ile-tRNA(Ile) + 20 Leu-tRNA(Leu) + 17 Lys-tRNA(Lys) + 4 Met-tRNA(Met) + 13 Phe-tRNA(Phe) + 7 Pro-tRNA(Pro) + 11 Ser-tRNA(Ser) + 10 Thr-tRNA(Thr) + 2 Trp-tRNA(Trp) + 6 Tyr-tRNA(Tyr) + 19 Val-tRNA(Val) => 894 H+ + 894 phosphate + 447 ADP + 447 GDP + 17 tRNA(Ala) + 9 tRNA(Arg) + 13 tRNA(Asn) + 12 tRNA(Asp) + 5 tRNA(Cys) + 10 tRNA(Gln) + 14 tRNA(Glu) + 11 tRNA(Gly) + 7 tRNA(His) + 16 tRNA(Ile) + 20 tRNA(Leu) + 17 tRNA(Lys) + 4 tRNA(Met) + 13 tRNA(Phe) + 7 tRNA(Pro) + 11 tRNA(Ser) + 10 tRNA(Thr) + 2 tRNA(Trp) + 6 tRNA(Tyr) + 19 tRNA(Val) + YFL060C_peptide  (cytoplasm)

18365. r_YFL061W_peptide_translation
   906 H2O + 453 ATP + 453 GTP + 18 Ala-tRNA(Ala) + 13 Arg-tRNA(Arg) + 12 Asn-tRNA(Asn) + 14 Asp-tRNA(Asp) + 3 Cys-tRNA(Cys) + 8 Gln-tRNA(Gln) + 11 Glu-tRNA(Glu) + 12 Gly-tRNA(Gly) + 6 His-tRNA(His) + 14 Ile-tRNA(Ile) + 19 Leu-tRNA(Leu) + 7 Lys-tRNA(Lys) + 4 Met-tRNA(Met) + 9 Phe-tRNA(Phe) + 11 Pro-tRNA(Pro) + 13 Ser-tRNA(Ser) + 20 Thr-tRNA(Thr) + 3 Trp-tRNA(Trp) + 9 Tyr-tRNA(Tyr) + 20 Val-tRNA(Val) => 906 H+ + 906 phosphate + 453 ADP + 453 GDP + 18 tRNA(Ala) + 13 tRNA(Arg) + 12 tRNA(Asn) + 14 tRNA(Asp) + 3 tRNA(Cys) + 8 tRNA(Gln) + 11 tRNA(Glu) + 12 tRNA(Gly) + 6 tRNA(His) + 14 tRNA(Ile) + 19 tRNA(Leu) + 7 tRNA(Lys) + 4 tRNA(Met) + 9 tRNA(Phe) + 11 tRNA(Pro) + 13 tRNA(Ser) + 20 tRNA(Thr) + 3 tRNA(Trp) + 9 tRNA(Tyr) + 20 tRNA(Val) + YFL061W_peptide  (cytoplasm)

18366. r_YFR015C_peptide_translation
   2838 H2O + 1419 ATP + 1419 GTP + 47 Ala-tRNA(Ala) + 39 Arg-tRNA(Arg) + 43 Asn-tRNA(Asn) + 50 Asp-tRNA(Asp) + 7 Cys-tRNA(Cys) + 18 Gln-tRNA(Gln) + 48 Glu-tRNA(Glu) + 43 Gly-tRNA(Gly) + 21 His-tRNA(His) + 34 Ile-tRNA(Ile) + 72 Leu-tRNA(Leu) + 41 Lys-tRNA(Lys) + 14 Met-tRNA(Met) + 34 Phe-tRNA(Phe) + 29 Pro-tRNA(Pro) + 37 Ser-tRNA(Ser) + 38 Thr-tRNA(Thr) + 8 Trp-tRNA(Trp) + 31 Tyr-tRNA(Tyr) + 55 Val-tRNA(Val) => 2838 H+ + 2838 phosphate + 1419 ADP + 1419 GDP + 47 tRNA(Ala) + 39 tRNA(Arg) + 43 tRNA(Asn) + 50 tRNA(Asp) + 7 tRNA(Cys) + 18 tRNA(Gln) + 48 tRNA(Glu) + 43 tRNA(Gly) + 21 tRNA(His) + 34 tRNA(Ile) + 72 tRNA(Leu) + 41 tRNA(Lys) + 14 tRNA(Met) + 34 tRNA(Phe) + 29 tRNA(Pro) + 37 tRNA(Ser) + 38 tRNA(Thr) + 8 tRNA(Trp) + 31 tRNA(Tyr) + 55 tRNA(Val) + YFR015C_peptide  (cytoplasm)

18367. r_YFR019W_peptide_translation
   9118 H2O + 4559 ATP + 4559 GTP + 93 Ala-tRNA(Ala) + 106 Arg-tRNA(Arg) + 184 Asn-tRNA(Asn) + 133 Asp-tRNA(Asp) + 26 Cys-tRNA(Cys) + 79 Gln-tRNA(Gln) + 130 Glu-tRNA(Glu) + 88 Gly-tRNA(Gly) + 60 His-tRNA(His) + 140 Ile-tRNA(Ile) + 190 Leu-tRNA(Leu) + 174 Lys-tRNA(Lys) + 43 Met-tRNA(Met) + 83 Phe-tRNA(Phe) + 106 Pro-tRNA(Pro) + 279 Ser-tRNA(Ser) + 165 Thr-tRNA(Thr) + 18 Trp-tRNA(Trp) + 79 Tyr-tRNA(Tyr) + 103 Val-tRNA(Val) => 9118 H+ + 9118 phosphate + 4559 ADP + 4559 GDP + 93 tRNA(Ala) + 106 tRNA(Arg) + 184 tRNA(Asn) + 133 tRNA(Asp) + 26 tRNA(Cys) + 79 tRNA(Gln) + 130 tRNA(Glu) + 88 tRNA(Gly) + 60 tRNA(His) + 140 tRNA(Ile) + 190 tRNA(Leu) + 174 tRNA(Lys) + 43 tRNA(Met) + 83 tRNA(Phe) + 106 tRNA(Pro) + 279 tRNA(Ser) + 165 tRNA(Thr) + 18 tRNA(Trp) + 79 tRNA(Tyr) + 103 tRNA(Val) + YFR019W_peptide  (cytoplasm)

18368. r_YFR025C_peptide_translation
   1346 H2O + 673 ATP + 673 GTP + 13 Ala-tRNA(Ala) + 10 Arg-tRNA(Arg) + 21 Asn-tRNA(Asn) + 21 Asp-tRNA(Asp) + 8 Cys-tRNA(Cys) + 14 Gln-tRNA(Gln) + 24 Glu-tRNA(Glu) + 14 Gly-tRNA(Gly) + 16 His-tRNA(His) + 23 Ile-tRNA(Ile) + 30 Leu-tRNA(Leu) + 21 Lys-tRNA(Lys) + 8 Met-tRNA(Met) + 16 Phe-tRNA(Phe) + 15 Pro-tRNA(Pro) + 25 Ser-tRNA(Ser) + 11 Thr-tRNA(Thr) + 3 Trp-tRNA(Trp) + 16 Tyr-tRNA(Tyr) + 27 Val-tRNA(Val) => 1346 H+ + 1346 phosphate + 673 ADP + 673 GDP + 13 tRNA(Ala) + 10 tRNA(Arg) + 21 tRNA(Asn) + 21 tRNA(Asp) + 8 tRNA(Cys) + 14 tRNA(Gln) + 24 tRNA(Glu) + 14 tRNA(Gly) + 16 tRNA(His) + 23 tRNA(Ile) + 30 tRNA(Leu) + 21 tRNA(Lys) + 8 tRNA(Met) + 16 tRNA(Phe) + 15 tRNA(Pro) + 25 tRNA(Ser) + 11 tRNA(Thr) + 3 tRNA(Trp) + 16 tRNA(Tyr) + 27 tRNA(Val) + YFR025C_peptide  (cytoplasm)

18369. r_YFR030W_peptide_translation
   4146 H2O + 2073 ATP + 2073 GTP + 81 Ala-tRNA(Ala) + 28 Arg-tRNA(Arg) + 52 Asn-tRNA(Asn) + 58 Asp-tRNA(Asp) + 2 Cys-tRNA(Cys) + 29 Gln-tRNA(Gln) + 77 Glu-tRNA(Glu) + 55 Gly-tRNA(Gly) + 15 His-tRNA(His) + 73 Ile-tRNA(Ile) + 102 Leu-tRNA(Leu) + 77 Lys-tRNA(Lys) + 6 Met-tRNA(Met) + 59 Phe-tRNA(Phe) + 50 Pro-tRNA(Pro) + 94 Ser-tRNA(Ser) + 49 Thr-tRNA(Thr) + 9 Trp-tRNA(Trp) + 38 Tyr-tRNA(Tyr) + 82 Val-tRNA(Val) => 4146 H+ + 4146 phosphate + 2073 ADP + 2073 GDP + 81 tRNA(Ala) + 28 tRNA(Arg) + 52 tRNA(Asn) + 58 tRNA(Asp) + 2 tRNA(Cys) + 29 tRNA(Gln) + 77 tRNA(Glu) + 55 tRNA(Gly) + 15 tRNA(His) + 73 tRNA(Ile) + 102 tRNA(Leu) + 77 tRNA(Lys) + 6 tRNA(Met) + 59 tRNA(Phe) + 50 tRNA(Pro) + 94 tRNA(Ser) + 49 tRNA(Thr) + 9 tRNA(Trp) + 38 tRNA(Tyr) + 82 tRNA(Val) + YFR030W_peptide  (cytoplasm)